KEGGMatrix (TheMEMOLab/SalmonMicrobialGenomeAtlas_SMGA): Sulfur metabolism
Organism: an organism or community that the file does not name
23 reactions.
The model file names no subsystems; reactions are grouped by the subsystem or pathway that their identifiers have in BiGG, VMH, KEGG or MetaCyc, so a group may be only a fragment of its pathway.

- H2O + paps ⇌ Phosphate + aps in the cytosol. 3'-Phospho-5'-adenylyl sulfate 3'(2')-phosphohydrolase, no gene assigned.
- ADP C10H12N5O10P2 + so4 ⇌ Phosphate + aps in the cytosol. ADP:sulfate adenylyltransferase, no gene assigned.
- H2O + aps ⇌ AMP C10H12N5O7P + so4 in the cytosol. Adenylylsulfate sulfohydrolase, no gene assigned.
- H2O + 2 Cytochrome c3+ + so3 ⇌ 2 H+ + 2 Cytochrome c2+ + so4 in the cytosol. Sulfite:ferricytochrome-c oxidoreductase, no gene assigned.
- H2O + O2 + so3 ⇌ h2o2 + so4 in the cytosol. Sulfite:oxygen oxidoreductase, no gene assigned.
- H2O + Trithionate ⇌ H2S2O3 + so4 in the cytosol. Trithionate thiosulfohydrolase, no gene assigned.
- H2S2O3 + HCN ⇌ so3 + Thiocyanate in the cytosol. thiosulfate:cyanide sulfurtranserase, no gene assigned.
- H2O + O2 + S ⇌ so3 in the cytosol. Sulfur:oxygen oxidoreductase, no gene assigned.
- 3 H2O + 3 Nicotinamide adenine dinucleotide phosphate + h2s ⇌ 3 H+ + 3 Nicotinamide adenine dinucleotide phosphate - reduced + so3 in the cytosol. hydrogen-sulfide:NADP+ oxidoreductase, no gene assigned.
- 3 H2O + 6 Oxidizedferredoxin + h2s ⇌ 6 Reducedferredoxin + 6 H+ + so3 in the cytosol. Hydrogen-sulfide:ferredoxin oxidoreductase, no gene assigned.
- 3 H2O + A + h2s ⇌ AH2 + so3 in the cytosol. Hydrogen-sulfide:(acceptor) oxidoreductase, no gene assigned.
- 2 H2O + A + Trithionate + Hydroxide ion HO ⇌ AH2 + 3 Sulfite in the cytosol. Trithionate: (acceptor) oxidoreductase, no gene assigned.
- AH2 + S ⇌ A + h2s in the cytosol. Sulfur oxidoreductase, no gene assigned.
- H2O + Homocysteine ⇌ NH3 + 2-Oxobutanoate + h2s in the cytosol. L-Homocysteine hydrogen-sulfide-lyase (deaminating), no gene assigned.
- H2O + O2 + ch4s ⇌ h2o2 + fald + h2s in the cytosol. Methanethiol:oxygen oxidoreductase, no gene assigned.
- H+ + H2S2O3 + DTE ⇌ so3 + h2s + Oxidized dithioerythritol in the cytosol. Thiosulfate:dithioerythritol sulfurtransferase, no gene assigned.
- 4 H2O + O2 + 4 S ⇌ 2 H+ + 2 Sulfite + 2 h2s in the cytosol. sulfur:oxygen oxidoreductase (hydrogen-sulfide- and sulfite-forming), no gene assigned.
- paps + Reduced thioredoxin ⇌ pap + so3 + Oxidized thioredoxin in the cytosol. adenosine 3',5'-bisphosphate,sulfite:oxidized-thioredoxin oxidoreductase, no gene assigned.
- AMP C10H12N5O7P + Oxidized glutathione + so3 ⇌ 2 Reduced glutathione + aps in the cytosol. AMP,sulfite:glutathione-disulfide oxidoreductase, no gene assigned.
- AMP C10H12N5O7P + Flavin adenine dinucleotide oxidized + so3 ⇌ Flavin adenine dinucleotide reduced + aps in the cytosol. AMP,sulfite:(FAD) oxidoreductase, no gene assigned.
- O2 + Reduced FMN + Alkanesulfonate ⇌ H2O + FMN C17H19N4O9P + so3 + RCHO in the cytosol. alkanesulfonate, reduced-FMN:oxygen oxidoreductase, no gene assigned.
- 2 H2S2O3 + Decylubiquinone ⇌ Tetrathionate + Decylubiquinol in the cytosol. thiosulfate:6-decylubiquinone oxidoreductase, no gene assigned.
- DMSP ⇌ dms + Acrylic acid in the cytosol. S,S-Dimethyl-beta-propiothetin dimethyl-sulfide-lyase, no gene assigned.